One subsystem of Pseudomonas_aeruginosa_M55212_SEED_model (liaochen1988/Source_code_for_Pseudomonas_Metabolomics_Paper), a genome-scale metabolic model of Pseudomonas aeruginosa: 6 reactions and 5 genes.
The model file names no subsystems; reactions are grouped by the subsystem or pathway that their identifiers have in BiGG, VMH, KEGG or MetaCyc, so a group may be only a fragment of its pathway.

- O2 + 3,4,6-Trichlorocatechol <-> 2 H+ + 2,3,5-Trichloro-cis,cis-muconate in the cytosol_0. catechol:oxygen 1,2-oxidoreductase (EC 1.13.11.1), encoded by fig|287.6624.peg.5399.
- cis-2-Chlorodienelactone <-> trans-2-Chlorodienelactone in the cytosol_0. cis 2 Chloro 4 carboxymethylenebut 2 en 1 4 olide cis trans isomerase (EC 5.2.1.10), encoded by fig|287.6624.peg.4784 or fig|287.6624.peg.5362.
- NADPH + O2 + H+ + 2,4-Dichlorophenol <-> H2O + NADP + 3,5-Dichlorocatechol in the cytosol_0. 2,4-dichlorophenol,NADPH:oxygen oxidoreductase(6-hydroxylating) (EC 1.14.13.20), encoded by fig|287.6624.peg.4287 or fig|287.6624.peg.4879.
- NADPH + O2 + H+ + p-Chlorophenol <-> H2O + NADP + 4-Chlorocatechol in the cytosol_0. 4 chlorophenol NADPH oxygen oxidoreductase 6 hydroxylating (EC 1.14.13.-, 1.14.13.20, 1.14.13.7), encoded by fig|287.6624.peg.4879 or fig|287.6624.peg.4287.
- O2 + 4-Chlorocatechol <-> 2 H+ + 3-Chloro-cis,cis-muconate in the cytosol_0. rxn02969 (EC 1.13.11.1), encoded by fig|287.6624.peg.5399.
- O2 + 3-Chlorocatechol <-> 2 H+ + 2-Chloro-cis,cis-muconate in the cytosol_0. catechol:oxygen 1,2-oxidoreductase (EC 1.13.11.1), encoded by fig|287.6624.peg.5399.

Genes: fig|287.6624.peg.5399, fig|287.6624.peg.4784, fig|287.6624.peg.5362, fig|287.6624.peg.4287, fig|287.6624.peg.4879

Subsystem: Chlorocyclohexane and chlorobenzene degradation